Cholesterol biosynthesis 3 (Kandustch-Russell pathway) in Homo sapiens
Subsystem of blankName (saracardoso/Metabolic_Models), a genome-scale metabolic model of Homo sapiens. It holds 16 reactions and 9 genes.

- H+ + lanosterol + NADPH => 24,25-dihydrolanosterol + NADP+ in the cytosol. MAR01535 (EC 1.3.1.72), encoded by DHCR24.
- 24,25-dihydrolanosterol + H+ + NADPH + O2 => 4,4-dimethyl-14alpha-hydroxymethyl-5alpha-cholesta-8-en-3beta-ol + H2O + NADP+ in the cytosol. MAR01536 (EC 1.14.13.70), encoded by CYP51A1.
- 4,4-dimethyl-14alpha-hydroxymethyl-5alpha-cholesta-8-en-3beta-ol + H+ + NADPH + O2 => 4,4-dimethyl-14alpha-formyl-5alpha-cholesta-8-en-3beta-ol + 2 H2O + NADP+ in the cytosol. MAR01538 (EC 1.14.13.70), encoded by CYP51A1.
- 4,4-dimethyl-14alpha-formyl-5alpha-cholesta-8-en-3beta-ol + NADPH + O2 => 4,4-dimethyl-5alpha-cholesta-8,14-dien-3-beta-ol + formate + H2O + NADP+ in the cytosol. MAR01539 (EC 1.14.13.70), encoded by CYP51A1.
- 4,4-dimethyl-5alpha-cholesta-8,14-dien-3-beta-ol + H+ + NADPH => 4,4-dimethyl-5alpha-cholesta-8-en-3-beta-ol + NADP+ in the cytosol. MAR01540 (EC 1.3.1.70), encoded by LBR or TM7SF2. PMID 11111101.
- 4,4-dimethyl-5alpha-cholesta-8-en-3-beta-ol + H+ + NADPH + O2 => 4alpha-hydroxymethyl-4beta-methyl-5alpha-cholesta-8-en-3beta-ol + H2O + NADP+ in the cytosol. MAR01543 (EC 1.14.13.72), encoded by MSMO1 or FAXDC2.
- 4alpha-hydroxymethyl-4beta-methyl-5alpha-cholesta-8-en-3beta-ol + H+ + NADPH + O2 => 4alpha-formyl-4beta-methyl-5alpha-cholesta-8-en-3beta-ol + 2 H2O + NADP+ in the cytosol. MAR01544 (EC 1.14.13.72), encoded by MSMO1 or FAXDC2.
- 4alpha-formyl-4beta-methyl-5alpha-cholesta-8-en-3beta-ol + H+ + NADPH + O2 => 4alpha-carboxy-4beta-methyl-5alpha-cholesta-8-en-3beta-ol + H2O + NADP+ in the cytosol. MAR01545 (EC 1.14.13.72), encoded by MSMO1 or FAXDC2.
- 4alpha-carboxy-4beta-methyl-5alpha-cholesta-8-en-3beta-ol + NADP+ => 4alpha-methyl-5alpha-cholesta-8-en-3-one + CO2 + H+ + NADPH in the cytosol. MAR01546 (EC 1.1.1.170), encoded by NSDHL.
- 4alpha-methyl-5alpha-cholesta-8-en-3-one + H+ + NADPH => 4alpha-methyl-cholesta-8-enol + NADP+ in the cytosol. MAR01547 (EC 1.1.1.270), encoded by HSD17B7.
- 4alpha-methyl-cholesta-8-enol + H+ + NADPH + O2 => 4alpha-hydroxymethyl-5alpha-cholesta-8-en-3beta-ol + H2O + NADP+ in the cytosol. MAR01548 (EC 1.14.13.72), encoded by MSMO1 or FAXDC2.
- 4alpha-hydroxymethyl-5alpha-cholesta-8-en-3beta-ol + H+ + NADPH + O2 => 4alpha-formyl-5alpha-cholesta-8-en-3beta-ol + 2 H2O + NADP+ in the cytosol. MAR01549 (EC 1.14.13.72), encoded by MSMO1 or FAXDC2.
- 4alpha-formyl-5alpha-cholesta-8-en-3beta-ol + H+ + NADPH + O2 => 4alpha-carboxy-5alpha-cholesta-8-en-3beta-ol + H2O + NADP+ in the cytosol. MAR01550 (EC 1.14.13.72), encoded by MSMO1 or FAXDC2.
- 4alpha-carboxy-5alpha-cholesta-8-en-3beta-ol + NADP+ => 5alpha-cholesta-8-en-3-one + CO2 + H+ + NADPH in the cytosol. MAR01551 (EC 1.1.1.170), encoded by NSDHL.
- 5alpha-cholesta-8-en-3-one + H+ + NADPH => cholestenol + NADP+ in the cytosol. MAR01552 (EC 1.1.1.270), encoded by HSD17B7.
- cholestenol => lathosterol in the cytosol. MAR01553 (EC 5.3.3.5), encoded by EBP. PMID 11111101, 12133002, 4475632, 5810070.

Genes: DHCR24, CYP51A1, LBR, TM7SF2, MSMO1, FAXDC2, NSDHL, HSD17B7, EBP